# One carbon pool by folate - Porphyrobacter sp. HT-58-2
KEGG pathway phz00670
Organism: Porphyrobacter sp. HT-58-2 (Prokaryotes > Bacteria > Alphaproteobacteria > Porphyrobacter)
Derived from the reference map by orthology, which does not show that the pathway is active here.
Class: Metabolism > Metabolism of cofactors and vitamins

[C1-unit interconversion, prokaryotes (module M00140, partly present)]
(1) Tetrahydrofolate <=> 5,10-Methylenetetrahydrofolate. 5,10-Methylenetetrahydrofolate + Glycine + H2O <=> Tetrahydrofolate + L-Serine (R00945, EC 2.1.2.1). Catalysed by glycine hydroxymethyltransferase: glyA (CHX26_10585).
(2) 5,10-Methylenetetrahydrofolate <=> 5,10-Methenyltetrahydrofolate. 5,10-Methylenetetrahydrofolate + NADP+ <=> 5,10-Methenyltetrahydrofolate + NADPH (R01220, EC 1.5.1.5). Catalysed by methylenetetrahydrofolate dehydrogenase (NADP+) / methenyltetrahydrofolate cyclohydrolase: CHX26_03610.
(3) 5,10-Methenyltetrahydrofolate <=> 10-Formyltetrahydrofolate. 5,10-Methenyltetrahydrofolate + H2O <=> 10-Formyltetrahydrofolate + H+ (R01655, EC 3.5.4.9). Catalysed by methylenetetrahydrofolate dehydrogenase (NADP+) / methenyltetrahydrofolate cyclohydrolase: CHX26_03610.
(4) 10-Formyltetrahydrofolate <=> Tetrahydrofolate. Reaction R00943. No gene is listed for this step.

[Methionine degradation (module M00035, partly present)]
(1) L-Methionine => S-Adenosyl-L-methionine. Orthophosphate + Diphosphate + S-Adenosyl-L-methionine <=> ATP + L-Methionine + H2O (R00177, EC 2.5.1.6). Catalysed by S-adenosylmethionine synthetase: CHX26_01695.
(2) S-Adenosyl-L-methionine => S-Adenosyl-L-homocysteine. S-Adenosyl-L-methionine + DNA cytosine <=> S-Adenosyl-L-homocysteine + 5-Methylcytosine in DNA (R04858, EC 2.1.1.37). Catalysed by DNA (cytosine-5)-methyltransferase 1: CHX26_06345.
(3) S-Adenosyl-L-homocysteine => L-Homocysteine. S-Adenosyl-L-homocysteine + H2O <=> Adenosine + L-Homocysteine (R00192, EC 3.13.2.1). Catalysed by adenosylhomocysteinase: CHX26_10030.
(4) L-Serine + L-Homocysteine => L-Cystathionine. Reaction R01290. No gene is listed for this step.

[Further reactions]
  5-Methyltetrahydrofolate <=> Tetrahydrofolate. 5-Methyltetrahydrofolate + L-Homocysteine <=> Tetrahydrofolate + L-Methionine (R00946, EC 2.1.1.13). Catalysed by 5-methyltetrahydrofolate--homocysteine methyltransferase: CHX26_05115, metH (CHX26_05120).
  Tetrahydrofolate <=> 5,10-Methylenetetrahydrofolate. [Protein]-S8-aminomethyldihydrolipoyllysine + Tetrahydrofolate <=> Dihydrolipoylprotein + 5,10-Methylenetetrahydrofolate + Ammonia (R04125, EC 2.1.2.10). Catalysed by glycine cleavage system T protein (aminomethyltransferase): CHX26_05135.
  5,10-Methylenetetrahydrofolate <=> Dihydrofolate. dUMP + 5,10-Methylenetetrahydrofolate <=> Dihydrofolate + dTMP (R02101, EC 2.1.1.45). Catalysed by thymidylate synthase: thyA (CHX26_10160).
  Dihydrofolate <=> Tetrahydrofolate. Tetrahydrofolate + NAD+ <=> Dihydrofolate + NADH + H+ (R00936, EC 1.5.1.3). Catalysed by dihydrofolate reductase: CHX26_02010.
  Dihydrofolate <=> Tetrahydrofolate. Tetrahydrofolate + NADP+ <=> Dihydrofolate + NADPH + H+ (R00939, EC 1.5.1.3). Catalysed by dihydrofolate reductase: CHX26_02010.
  5,10-Methylenetetrahydrofolate => 5-Methyltetrahydrofolate. 5-Methyltetrahydrofolate + NAD+ <=> 5,10-Methylenetetrahydrofolate + NADH + H+ (R07168, EC 1.5.1.54). Catalysed by methylenetetrahydrofolate reductase (NADH): metF (CHX26_05110).
  5,10-Methenyltetrahydrofolate => Folinic acid. Folinic acid <=> 5,10-Methenyltetrahydrofolate + H2O (R02300, EC 2.1.2.10). Catalysed by glycine cleavage system T protein (aminomethyltransferase): CHX26_05135.
  Folinic acid => 5,10-Methenyltetrahydrofolate. ATP + Folinic acid + H+ <=> ADP + Orthophosphate + 5,10-Methenyltetrahydrofolate (R02301, EC 6.3.3.2). Catalysed by 5-formyltetrahydrofolate cyclo-ligase: CHX26_10190.
  5,10-Methenyltetrahydrofolate => Tetrahydrofolate. 5'-Phosphoribosylglycinamide + 5,10-Methenyltetrahydrofolate + H2O <=> 5'-Phosphoribosyl-N-formylglycinamide + Tetrahydrofolate (R04326, EC 2.1.2.2). Catalysed by phosphoribosylglycinamide formyltransferase 1: CHX26_13470.
  10-Formyltetrahydrofolate => Tetrahydrofolate. 10-Formyltetrahydrofolate + H2O <=> Formate + Tetrahydrofolate (R00944, EC 3.5.1.10). Catalysed by formyltetrahydrofolate deformylase: purU (CHX26_00460).
  10-Formyltetrahydrofolate <=> Tetrahydrofolate. 10-Formyltetrahydrofolate + 5'-Phosphoribosylglycinamide <=> Tetrahydrofolate + 5'-Phosphoribosyl-N-formylglycinamide (R04325, EC 2.1.2.2). Catalysed by phosphoribosylglycinamide formyltransferase 1: CHX26_13470.
  10-Formyltetrahydrofolate <=> Tetrahydrofolate. 10-Formyltetrahydrofolate + 1-(5'-Phosphoribosyl)-5-amino-4-imidazolecarboxamide <=> Tetrahydrofolate + 1-(5'-Phosphoribosyl)-5-formamido-4-imidazolecarboxamide (R04560, EC 2.1.2.3). Catalysed by phosphoribosylaminoimidazolecarboxamide formyltransferase / IMP cyclohydrolase: CHX26_02800.
  Folate => Tetrahydrofolate. Tetrahydrofolate + 2 NAD+ <=> Folate + 2 NADH + 2 H+ (R00937, EC 1.5.1.3). Catalysed by dihydrofolate reductase: CHX26_02010.
  Folate => Tetrahydrofolate. Tetrahydrofolate + 2 NADP+ <=> Folate + 2 NADPH + 2 H+ (R00940, EC 1.5.1.3). Catalysed by dihydrofolate reductase: CHX26_02010.
  Folate <=> Dihydrofolate. Dihydrofolate + NAD+ <=> Folate + NADH + H+ (R02235, EC 1.5.1.3). Catalysed by dihydrofolate reductase: CHX26_02010.
  Folate <=> Dihydrofolate. Dihydrofolate + NADP+ <=> Folate + NADPH + H+ (R02236, EC 1.5.1.3). Catalysed by dihydrofolate reductase: CHX26_02010.

[Other genes on the map]
  CHX26_05145: glycine dehydrogenase (aminomethyl-transferring) [K00282; EC 1.4.4.2]
  CHX26_05150: glycine dehydrogenase (aminomethyl-transferring) [K00283; EC 1.4.4.2]
  lpdA (CHX26_11040): dihydrolipoyl dehydrogenase [K00382; EC 1.8.1.4]
  lpdA (CHX26_12510): dihydrolipoyl dehydrogenase [K00382; EC 1.8.1.4]
  gcvH (CHX26_05140): glycine cleavage system protein H [K02437]

[Modules complete in this genome]
  Glycine cleavage system (M00621)
